Phenylalanine, tyrosine and tryptophan biosynthesis in Campylobacter jejuni subsp. jejuni 00-2544
Subsystem of 1383068.3 (emmamglass/PATHGENN), a genome-scale metabolic model of Campylobacter jejuni subsp. jejuni 00-2544. It holds 18 reactions and 21 genes.
The model file names no subsystems; reactions are grouped by the subsystem or pathway that their identifiers have in BiGG, VMH, KEGG or MetaCyc, so a group may be only a fragment of its pathway.
The model names genes by KEGG entries, such as cji:CJSA_0378. These are probably homologs, not this organism's own genes.

- Shikimate + NADP <=> 3-Dehydroshikimate + NADPH + H+ in the cytosol. Shikimate 5-Dehydrogenase (EC 1.1.1.25, 1.1.1.282), encoded by cji:CJSA_0378.
- 5-Dehydroquinate <=> H2O + 3-Dehydroshikimate in the cytosol. 3-DEHYDROQUINATE-DEHYDRATASE-RXN (EC 4.2.1.10), encoded by cje:Cj0066c.
- Pretyrosine + H+ => H2O + CO2 + L-Phenylalanine in the cytosol. L-Arogenate hydro-lyase (decarboxylating) (EC 4.2.1.51, 4.2.1.91), encoded by cje:Cj0316 or mgry:MSR1_10190 or pub:SAR11_1068 or peg:E5R92_00700 or ror:RORB6_24320.
- ATP + Shikimate <=> 3-phosphoshikimate + ADP + H+ in the cytosol. ATP:shikimate 3-phosphotransferase (EC 2.7.1.71), encoded by cjs:CJS3_0377.
- Phosphoenolpyruvate + 3-phosphoshikimate => Phosphate + 5-O--1-Carboxyvinyl-3-phosphoshikimate in the cytosol. 3-Phosphoshikimate 1-Carboxyvinyltransferase (EC 2.5.1.19), encoded by cje:Cj0895c.
- 5-O--1-Carboxyvinyl-3-phosphoshikimate => Phosphate + Chorismate in the cytosol. Chorismate Synthase (EC 4.2.3.5), encoded by cje:Cj1634c.
- L-Glutamine + Chorismate => Anthranilate + Pyruvate + L-Glutamate + H+ in the cytosol. ANS (EC 4.1.3.27), encoded by fgu:SD28_04440 or cje:Cj0345 or cje:Cj0346.
- Anthranilate + PRPP => PPi + H+ + N-5-phosphoribosyl-anthranilate in the cytosol. ANPRT (EC 2.4.2.18), encoded by daa:AKL17_1428 or cje:Cj0346.
- N-5-phosphoribosyl-anthranilate <=> 1-(2-carboxyphenylamino)-1-deoxyribulose 5-phosphate in the cytosol. Pra Isomerase (EC 5.3.1.24), encoded by cje:Cj0347.
- 1-(2-carboxyphenylamino)-1-deoxyribulose 5-phosphate + H+ => Indoleglycerol phosphate + H2O + CO2 in the cytosol. 1-(2-Carboxyphenylamino)-1-deoxy-D-ribulose-5-phosphate (EC 4.1.1.48), encoded by cje:Cj0498.
- Indoleglycerol phosphate <=> indol + Glyceraldehyde3-phosphate in the cytosol. (1S,2R)-1-C-(Indol-3-Yl)Glycerol 3-Phosphate D-Glyceraldehyde-3-Phosphate-Lyase (EC 4.1.2.8, 4.2.1.20), encoded by cje:Cj0348 or cje:Cj0349.
- L-Serine + indol => L-Tryptophan + H2O in the cytosol. L-Serine hydro-lyase (adding indoleglycerol-phosphate) (EC 4.2.1.122, 4.2.1.20), encoded by cje:Cj0348 or cje:Cj0349.
- NH3 + Chorismate => H2O + Pyruvate + H+ + Anthranilate in the cytosol. Chorismate Pyruvate-Lyase (Amino-Accepting; Anthranilate-Forming) (EC 4.1.3.27), encoded by fgu:SD28_04440 or cje:Cj0345 or cje:Cj0346.
- Chorismate => Prephenate in the cytosol. Chorismate Mutase (EC 5.4.99.5), encoded by cje:Cj0316.
- Prephenate + NAD => NADH + CO2 + p-hydroxyphenylpyruvate in the cytosol. Prephenate Dehydrogenase (EC 1.3.1.12), encoded by cju:C8J_0123.
- H+ + Prephenate => H2O + CO2 + Phenylpyruvate in the cytosol. Prephenate Dehydratase (EC 4.2.1.51, 4.2.1.91), encoded by cje:Cj0316 or mgry:MSR1_10190 or pub:SAR11_1068 or peg:E5R92_00700 or ror:RORB6_24320.
- H2O + Phosphoenolpyruvate + D-Erythrose4-phosphate => DAHP + Phosphate in the cytosol. Dahpsyn-Rxn.N (EC 2.5.1.54, 4.1.2.15), encoded by cje:Cj0716.
- DAHP => 5-Dehydroquinate + Phosphate in the cytosol. 3-Dehydroquinate-Synthase-Rxn.D (EC 4.2.3.4), encoded by cje:Cj1008c.

Genes: cje:Cj0498, cje:Cj0347, cji:CJSA_0378, cju:C8J_0123, fgu:SD28_04440, cje:Cj0345, cje:Cj0346, cje:Cj0348, cje:Cj0349, cje:Cj0316, mgry:MSR1_10190, pub:SAR11_1068, peg:E5R92_00700, ror:RORB6_24320, cjs:CJS3_0377, cje:Cj0716, daa:AKL17_1428, cje:Cj1008c, cje:Cj1634c, cje:Cj0066c, cje:Cj0895c